SGB_006 (petemeng/metagenomics-best-practices): L-ornithine biosynthesis I
Organism: an organism or community that the file does not name
4 reactions and 5 genes.

1. N2-Acetyl-L-ornithine:2-oxoglutarate aminotransferase, EC 2.6.1.11
   2-Oxoglutarate + N-Acetylornithine <=> L-Glutamate + 2-Acetamido-5-oxopentanoate  (cytosol)
   Genes: SGB_006__k141_51295_2

2. Acetyl-CoA:L-glutamate N-acetyltransferase, EC 2.3.1.1
   Acetyl-CoA + L-Glutamate => H+ + CoA + N-Acetyl-L-glutamate  (cytosol)
   Genes: SGB_006__k141_45794_7 or SGB_006__k141_7926_5

3. ATP:N-acetyl-L-glutamate 5-phosphotransferase, EC 2.7.2.8
   ATP + N-Acetyl-L-glutamate <=> ADP + n-acetylglutamyl-phosphate  (cytosol)
   Genes: SGB_006__k141_45794_3

4. N-acetyl-L-glutamate-5-semialdehyde:NADP+ 5-oxidoreductase (phosphrylating), EC 1.2.1.38
   Phosphate + NADP + 2-Acetamido-5-oxopentanoate <=> H+ + NADPH + n-acetylglutamyl-phosphate  (cytosol)
   Genes: SGB_006__k141_45794_2